A KEGG organism pathway
Organism: Pseudomonas sp. W03 (Prokaryotes > Bacteria > other Gammaproteobacteria > Pseudomonas)
Projected from a reference pathway through KEGG orthologs, so not all of it need apply to this organism.

[Reactions]
  3-Oxo-OPC8-CoA => OPC6-CoA. OPC6-CoA + Acetyl-CoA <=> CoA + 3-Oxo-OPC8-CoA (R07891, EC 2.3.1.16). Catalysed by acetyl-CoA acyltransferase: SD196_09440, SD196_12855, SD196_12885, SD196_14530, SD196_15880, fadA (SD196_18790), SD196_19920.
  3-Oxo-OPC6-CoA => OPC4-CoA. OPC4-CoA + Acetyl-CoA <=> CoA + 3-Oxo-OPC6-CoA (R07895, EC 2.3.1.16). Catalysed by acetyl-CoA acyltransferase: SD196_09440, SD196_12855, SD196_12885, SD196_14530, SD196_15880, fadA, SD196_19920.
  3-Oxo-OPC4-CoA => (+)-7-Isojasmonic acid CoA. (+)-7-Isojasmonic acid CoA + Acetyl-CoA <=> CoA + 3-Oxo-OPC4-CoA (R07899, EC 2.3.1.16). Catalysed by acetyl-CoA acyltransferase: SD196_09440, SD196_12855, SD196_12885, SD196_14530, SD196_15880, fadA, SD196_19920.

Name of this pathway: alpha-Linolenic acid metabolism - Pseudomonas sp. W03
KEGG pathway pswo00592
Class: Metabolism > Lipid metabolism
